One subsystem of GCF_000203855.3_ASM20385v3_genomic (zimmmermann-kogadeeva-group/GEMsembler), a genome-scale metabolic model of an organism or community that the file does not name: 36 reactions and 11 genes.

1. 2-phospho-D-glycerate hydro-lyase (phosphoenolpyruvate-forming), EC 4.2.1.11
   2-Phospho-D-glycerate <=> H2O + Phosphoenolpyruvate  (cytosol)
   Genes: NC_004567.2_728190_729482 or NC_004567.2_1741103_1739856

2. ATP:pyruvate 2-O-phosphotransferase, EC 2.7.1.40
   H+ + ADP + Phosphoenolpyruvate => Pyruvate + ATP  (cytosol)
   Genes: NC_004567.2_1713566_1711824

3. GTP:pyruvate 2-O-phosphotransferase, EC 2.7.1.40
   H+ + Phosphoenolpyruvate + GDP => Pyruvate + GTP  (cytosol)
   Genes: NC_004567.2_1713566_1711824

4. CTP:pyruvate 2-O-phosphotransferase, EC 2.7.1.40
   H+ + Phosphoenolpyruvate + CDP => Pyruvate + CTP  (cytosol)
   Genes: NC_004567.2_1713566_1711824

5. CTP:D-fructose-6-phosphate 1-phosphotransferase, EC 2.7.1.11
   CTP + D-fructose-6-phosphate => H+ + CDP + D-fructose-1,6-bisphosphate  (cytosol)
   Genes: NC_004567.2_1714614_1713658

6. D-fructose-1,6-bisphosphate D-glyceraldehyde-3-phosphate-lyase (glycerone-phosphate-forming), EC 4.1.2.13, 4.1.2.7
   D-fructose-1,6-bisphosphate <=> Glycerone-phosphate + Glyceraldehyde3-phosphate  (cytosol)
   Genes: NC_004567.2_301990_302832

7. D-glyceraldehyde-3-phosphate aldose-ketose-isomerase, EC 5.3.1.1
   Glyceraldehyde3-phosphate <=> Glycerone-phosphate  (cytosol)
   Genes: NC_004567.2_727350_728090

8. Sedoheptulose 1,7-bisphosphate D-glyceraldehyde-3-phosphate-lyase, EC 4.1.2.13, 4.1.2.7
   Sedoheptulose 1,7-bisphosphate <=> Glycerone-phosphate + D-Erythrose4-phosphate  (cytosol)
   Genes: NC_004567.2_301990_302832

9. D-Fructose 1-phosphate D-glyceraldehyde-3-phosphate-lyase, EC 4.1.2.13, 4.1.2.7
   D-fructose-1-phosphate <=> Glycerone-phosphate + D-Glyceraldehyde  (cytosol)
   Genes: NC_004567.2_301990_302832

10. beta-D-fructose-1,6-bisphosphate D-glyceraldehyde-3-phosphate-lyase (glycerone-phosphate-forming), EC 4.1.2.13, 4.1.2.7
   1,6-di-O-phosphonato-beta-D-fructofuranose <=> Glycerone-phosphate + Glyceraldehyde3-phosphate  (cytosol)
   Genes: NC_004567.2_301990_302832

11. D-Glyceraldehyde-3-phosphate:NAD+ oxidoreductase(phosphorylating), EC 1.2.1.12
   Phosphate + NAD + Glyceraldehyde3-phosphate <=> H+ + NADH + 1,3-Bisphospho-D-glycerate  (cytosol)
   Genes: NC_004567.2_724978_725997

12. ATP:3-phospho-D-glycerate 1-phosphotransferase, EC 2.7.2.3
   ATP + 3-Phosphoglycerate <=> ADP + 1,3-Bisphospho-D-glycerate  (cytosol)
   Genes: NC_004567.2_726136_727320

13. CTP:Sedoheptulose 7-phosphate 1-phosphotransferase, EC 2.7.1.11
   CTP + Sedoheptulose7-phosphate => H+ + CDP + Sedoheptulose 1,7-bisphosphate  (cytosol)
   Genes: NC_004567.2_1714614_1713658

14. CTP:D-Tagatose 6-phosphate 1-phosphotransferase, EC 2.7.1.11
   CTP + D-Tagatose 6-phosphate => H+ + CDP + D-Tagatose 1,6-biphosphate  (cytosol)
   Genes: NC_004567.2_1714614_1713658

15. CTP:D-fructose-6-phosphate 1-phosphotransferase, EC 2.7.1.11
   CTP + 6-O-phosphonato-beta-D-fructofuranose => H+ + CDP + 1,6-di-O-phosphonato-beta-D-fructofuranose  (cytosol)
   Genes: NC_004567.2_1714614_1713658

16. UTP:pyruvate 2-O-phosphotransferase, EC 2.7.1.40
   H+ + UDP + Phosphoenolpyruvate => Pyruvate + UTP  (cytosol)
   Genes: NC_004567.2_1713566_1711824

17. UTP:D-fructose-6-phosphate 1-phosphotransferase, EC 2.7.1.11
   UTP + D-fructose-6-phosphate => H+ + UDP + D-fructose-1,6-bisphosphate  (cytosol)
   Genes: NC_004567.2_1714614_1713658

18. UTP:Sedoheptulose 7-phosphate 1-phosphotransferase, EC 2.7.1.11
   UTP + Sedoheptulose7-phosphate => H+ + UDP + Sedoheptulose 1,7-bisphosphate  (cytosol)
   Genes: NC_004567.2_1714614_1713658

19. UTP:D-Tagatose 6-phosphate 1-phosphotransferase, EC 2.7.1.11
   UTP + D-Tagatose 6-phosphate => H+ + UDP + D-Tagatose 1,6-biphosphate  (cytosol)
   Genes: NC_004567.2_1714614_1713658

20. UTP:D-fructose-6-phosphate 1-phosphotransferase, EC 2.7.1.11
   UTP + 6-O-phosphonato-beta-D-fructofuranose => H+ + UDP + 1,6-di-O-phosphonato-beta-D-fructofuranose  (cytosol)
   Genes: NC_004567.2_1714614_1713658

21. ITP:pyruvate 2-O-phosphotransferase, EC 2.7.1.40
   H+ + Phosphoenolpyruvate + IDP => Pyruvate + ITP  (cytosol)
   Genes: NC_004567.2_1713566_1711824

22. ITP:D-fructose-6-phosphate 1-phosphotransferase, EC 2.7.1.11
   ITP + D-fructose-6-phosphate => H+ + IDP + D-fructose-1,6-bisphosphate  (cytosol)
   Genes: NC_004567.2_1714614_1713658

23. ITP:Sedoheptulose 7-phosphate 1-phosphotransferase, EC 2.7.1.11
   ITP + Sedoheptulose7-phosphate => H+ + IDP + Sedoheptulose 1,7-bisphosphate  (cytosol)
   Genes: NC_004567.2_1714614_1713658

24. ITP:D-Tagatose 6-phosphate 1-phosphotransferase, EC 2.7.1.11
   ITP + D-Tagatose 6-phosphate => H+ + IDP + D-Tagatose 1,6-biphosphate  (cytosol)
   Genes: NC_004567.2_1714614_1713658

25. ITP:D-fructose-6-phosphate 1-phosphotransferase, EC 2.7.1.11
   ITP + 6-O-phosphonato-beta-D-fructofuranose => H+ + IDP + 1,6-di-O-phosphonato-beta-D-fructofuranose  (cytosol)
   Genes: NC_004567.2_1714614_1713658

26. dATP:pyruvate 2-O-phosphotransferase, EC 2.7.1.40
   H+ + Phosphoenolpyruvate + dADP => Pyruvate + dATP  (cytosol)
   Genes: NC_004567.2_1713566_1711824

27. dGTP:pyruvate 2-O-phosphotransferase, EC 2.7.1.40
   H+ + Phosphoenolpyruvate + dGDP => Pyruvate + dGTP  (cytosol)
   Genes: NC_004567.2_1713566_1711824

28. NTP:pyruvate O2-phosphotransferase, EC 2.7.1.40
   H+ + Phosphoenolpyruvate + NDP => Pyruvate + NTP  (cytosol)
   Genes: NC_004567.2_1713566_1711824

29. ATP:D-fructose-6-phosphate 1-phosphotransferase, EC 2.7.1.11
   ATP + D-fructose-6-phosphate => H+ + ADP + D-fructose-1,6-bisphosphate  (cytosol)
   Genes: NC_004567.2_1714614_1713658

30. diphosphate:D-fructose-6-phosphate 1-phosphotransferase, EC 2.7.1.90
   PPi + D-fructose-6-phosphate => Phosphate + H+ + D-fructose-1,6-bisphosphate  (cytosol)
   Genes: NC_004567.2_1714614_1713658

31. 2-Phospho-D-glycerate 2,3-phosphomutase, EC 5.4.2.11, 3.1.3.13
   2-Phospho-D-glycerate <=> 3-Phosphoglycerate  (cytosol)
   Genes: NC_004567.2_2828344_2827658 or NC_004567.2_570711_571385

32. ATP:Sedoheptulose 7-phosphate 1-phosphotransferase, EC 2.7.1.11
   ATP + Sedoheptulose7-phosphate => H+ + ADP + Sedoheptulose 1,7-bisphosphate  (cytosol)
   Genes: NC_004567.2_1714614_1713658

33. ATP:D-tagatose-6-phosphate 1-phosphotransferase, EC 2.7.1.11
   ATP + D-Tagatose 6-phosphate => H+ + ADP + D-Tagatose 1,6-biphosphate  (cytosol)
   Genes: NC_004567.2_1714614_1713658 or NC_004567.2_1888846_1889754

34. 3-Phospho-D-erythronate hydro-lyase, EC 4.2.1.11
   3-Phospho-D-erythronate <=> H2O + Phosphoenol-4-deoxy-3-tetrulosonate  (cytosol)
   Genes: NC_004567.2_728190_729482 or NC_004567.2_1741103_1739856

35. diphosphate:beta-D-fructose-6-phosphate 1-phosphotransferase, EC 2.7.1.90
   PPi + 6-O-phosphonato-beta-D-fructofuranose => Phosphate + H+ + 1,6-di-O-phosphonato-beta-D-fructofuranose  (cytosol)
   Genes: NC_004567.2_1714614_1713658

36. ATP:D-fructose-6-phosphate 1-phosphotransferase, EC 2.7.1.11
   ATP + 6-O-phosphonato-beta-D-fructofuranose => H+ + ADP + 1,6-di-O-phosphonato-beta-D-fructofuranose  (cytosol)
   Genes: NC_004567.2_1714614_1713658

Genes: NC_004567.2_1713566_1711824, NC_004567.2_728190_729482, NC_004567.2_1741103_1739856, NC_004567.2_1714614_1713658, NC_004567.2_727350_728090, NC_004567.2_724978_725997, NC_004567.2_301990_302832, NC_004567.2_726136_727320, NC_004567.2_2828344_2827658, NC_004567.2_570711_571385, NC_004567.2_1888846_1889754

Subsystem: glycolysis IV (plant cytosol)